Model Exported from COBRA Toolbox (hongzhonglu/yeast_GEM_multi_omics_analysis): Sulfur metabolism
Organism: Saccharomyces cerevisiae S288C
13 reactions and 12 genes.

1. thiosulfate:cyanide sulfurtranserase (r_4326)
   hydrogen cyanide + thiosulfate <-> 2 H+ + sulphite + thiocyanate  (cytoplasm)
   Genes: TUM1 [YOR251C] or RDL1 [YOR285W] or RDL2 [YOR286W]
   Note: added after new annotation (PR #142) | MetaNetX ID curated (PR #220) | model.S(606,3687) curated (PR #222)

2. hypotaurine:NAD+ oxidoreductase (r_4354)
   H2O + NAD + hypotaurine -> H+ + NADH + taurine  (cytoplasm)

3. FMNH2-dependent alkanesulfonate monooxygenase (r_4432)
   FMNH2 + oxygen + 2-hydroxyethane-1-sulfonate -> FMN + glycolaldehyde + 2 H+ + H2O + sulphite  (cytoplasm)

4. sulfite reductase (NADPH2) (r_1027)
   4 H+ + 3 NADPH + sulphite -> 3 H2O + hydrogen sulfide + 3 NADP(+)  (cytoplasm)
   Genes: MET10 [YFR030W] and MET5 [YJR137C]
   Note: model.S(601,786) curated (PR #222)

5. Hydrogen sulfide oxidation (r_4481)
   hydrogen sulfide + 2 oxygen -> H+ + sulphate  (cytoplasm)
   Note: added after the Biolog update (PR #149); general sulfur metabolism_S Source

6. sulfate adenylyltransferase (ADP) (r_1026)
   ADP + H+ + sulphate -> 5'-adenylyl sulfate + phosphate  (cytoplasm)
   Genes: APA1 [YCL050C]

7. adenylyl-sulfate kinase (r_0154)
   5'-adenylyl sulfate + ATP -> 3'-phospho-5'-adenylyl sulfate + ADP + H+  (cytoplasm)
   Genes: MET14 [YKL001C]

8. phosphoadenylyl-sulfate reductase (thioredoxin) (r_0883)
   3'-phospho-5'-adenylyl sulfate + TRX1 -> adenosine 3',5'-bismonophosphate + H+ + sulphite + TRX1 disulphide  (cytoplasm)
   Genes: (TRX2 [YGR209C] and MET16 [YPR167C]) or (TRX1 [YLR043C] and MET16 [YPR167C])
   Note: model.S(601,680) curated (PR #222)

9. 3',5'-bisphosphate nucleotidase (r_0032)
   adenosine 3',5'-bismonophosphate + H2O -> AMP + phosphate  (cytoplasm)
   Genes: MET22 [YOL064C]

10. 3-mercaptopyruvate sulfurtransferase (r_4703)
   TRX1 + 3-mercaptopyruvate <-> hydrogen sulfide + pyruvate + TRX1 disulphide  (cytoplasm)
   Genes: TUM1 [YOR251C]
   Note: Sulfur volatiles curation (PR #296)

11. trithionate thiosulfohydrolase (r_4707)
   H2O + trithionate <-> sulphate + thiosulfate  (cytoplasm)
   Note: Sulfur volatiles curation (PR #296)

12. L-cysteine hydrogen-sulfide-lyase (deaminating; pyruvate-forming) (r_4701)
   H2O + L-cysteine <-> ammonium + pyruvate + hydrogen sulfide  (cytoplasm)
   Genes: IRC7 [YFR055W]
   Note: Sulfur volatiles curation (PR #296)

13. L-cysteine:2-oxoglutarate aminotransferase (r_4702)
   2-oxoglutarate + L-cysteine <-> L-glutamate + 3-mercaptopyruvate  (cytoplasm)
   Note: Sulfur volatiles curation (PR #296)

Genes: MET22, MET14, TRX2, MET16, TRX1, APA1, MET10, MET5, TUM1, RDL1, RDL2, IRC7